One subsystem of Lactobacillus rhamnosus strain Lrh13 (Tjmoutinho/Lactobacillus), a genome-scale metabolic model of Lacticaseibacillus rhamnosus: 12 reactions and 8 genes.
The model file names no subsystems; reactions are grouped by the subsystem or pathway that their identifiers have in BiGG, VMH, KEGG or MetaCyc, so a group may be only a fragment of its pathway.

reaction | equation | compartment | EC | gene rule | PMID
ATP:L-glutamate 5-phosphotransferase | ATP + L-Glutamate <=> ADP + L-Glutamyl 5-phosphate | cytosol | 2.7.2.11 | 47715_._168_._peg_._2725 | -
L-glutamate-5-semialdehyde:NADP+ 5-oxidoreductase (phosphorylating) | NADPH + H+ + L-Glutamyl 5-phosphate => NADP + Phosphate + L-Glutamate5-semialdehyde | cytosol | 1.2.1.41 | 47715_._168_._peg_._2724 | -
L-glutamate 5-semialdehyde dehydratase (spontaneous) | L-Glutamate5-semialdehyde => H2O + H+ + 1-Pyrroline-5-carboxylate | cytosol | - | - | -
L-Proline:NADP+ 5-oxidoreductase | NADP + L-Proline <=> NADPH + 2 H+ + 1-Pyrroline-5-carboxylate | cytosol | 1.5.1.2 | 47715_._168_._peg_._448 | -
L-Proline:NAD+ 5-oxidoreductase | NAD + L-Proline <=> NADH + 2 H+ + 1-Pyrroline-5-carboxylate | cytosol | 1.5.1.2 | 47715_._168_._peg_._448 | -
L-Ornithine:2-oxo-acid aminotransferase | L-Glutamate + L-Glutamate5-semialdehyde => 2-Oxoglutarate + Ornithine | cytosol | 2.6.1.13 | - | -
L-ornithine carboxy-lyase (putrescine-forming) | Ornithine + H+ => CO2 + Putrescine | cytosol | 4.1.1.17 | 47715_._168_._peg_._683 or 47715_._168_._peg_._1142 | -
L-Arginine:4-aminobutanoate amidinotransferase | L-Arginine + GABA <=> Ornithine + 4-Guanidinobutanoate | cytosol | 2.1.4.1 | 47715_._168_._peg_._1180 | -
gamma-glutamyl-gamma aminobutyric acid dehydrogenase | H2O + NADP + gamma-glutamyl-gamma-butyraldehyde => NADPH + 2 H+ + gamma-Glutamyl-GABA | cytosol | 1.2.1.- | 47715_._168_._peg_._1138 | -
4-Guanidinobutanamide amidohydrolase | H2O + 4-Guanidinobutanamide => NH3 + 4-Guanidinobutanoate | cytosol | 3.5.1.4 | 47715_._168_._peg_._2696 | -
4-aminobutanal:NAD+ 1-oxidoreductase | H2O + NAD + 4-Aminobutanal => NADH + 2 H+ + GABA | cytosol | 1.2.1.-, 1.2.1.19, 1.2.1.3 | 47715_._168_._peg_._1138 | -
rxn05126 | H2O + NAD + gamma-glutamyl-gamma-butyraldehyde => NADH + 2 H+ + gamma-Glutamyl-GABA | cytosol | 1.2.1.- | 47715_._168_._peg_._1138 | -

Genes: 47715_._168_._peg_._2725, 47715_._168_._peg_._683, 47715_._168_._peg_._1142, 47715_._168_._peg_._1138, 47715_._168_._peg_._2696, 47715_._168_._peg_._448, 47715_._168_._peg_._1180, 47715_._168_._peg_._2724

Subsystem: Arginine and proline metabolism